Cysteine and methionine metabolism in Staphylococcus epidermidis
Subsystem of Staphylococcus_epidermidis (RamanLab/Metabolic-Modelling-of-the-ISS-Microbiome), a genome-scale metabolic model of Staphylococcus epidermidis. It holds 11 reactions and 9 genes.
The model file names no subsystems; reactions are grouped by the subsystem or pathway that their identifiers have in BiGG, VMH, KEGG or MetaCyc, so a group may be only a fragment of its pathway.

1. acetyl-CoA:L-serine O-acetyltransferase, EC 2.3.1.30
   Acetyl-CoA + L-Serine -> CoA + O-Acetyl-L-serine  (cytosol)
   Genes: SE0291

2. O3-acetyl-L-serine:hydrogen-sulfide 2-amino-2-carboxyethyltransferase, EC 2.5.1.47, 2.5.1.65
   H2S + O-Acetyl-L-serine -> Acetate + L-Cysteine  (cytosol)
   Genes: SE2270

3. O-Acetyl-L-homoserine succinate-lyase (adding cysteine), EC 2.5.1.48
   L-Cysteine + O-Acetyl-L-homoserine <-> Acetate + H+ + Cystathionine  (cytosol)
   Genes: SE2379

4. L-Cysteine hydrogen-sulfide-lyase (deaminating; pyruvate-forming), EC 4.1.99.1, 4.4.1.1, 4.4.1.8, 4.4.1.28
   H2O + L-Cysteine -> NH3 + Pyruvate + H+ + H2S  (cytosol)
   Genes: SE2323 or SE2380

5. Methylthioadenosine methylthioribohydrolase, EC 3.2.2.9, 3.2.2.16
   H2O + 5-Methylthioadenosine <-> Adenine + 5-Methylthio-D-ribose  (cytosol)
   Genes: SE1285

6. S-Adenosyl-L-homocysteine homocysteinylribohydrolase, EC 3.2.2.9
   H2O + S-Adenosyl-homocysteine <-> Adenine + S-Ribosylhomocysteine  (cytosol)
   Genes: SE1285

7. O-Succinyl-L-homoserine succinate-lyase (deaminating; 2-oxobutanoate-forming), EC 2.5.1.48, 4.3.1.-
   H2O + O-Succinyl-L-homoserine -> NH3 + Succinate + H+ + 2-Oxobutyrate  (cytosol)
   Genes: SE2379

8. Acetyl-CoA:L-homoserine O-acetyltransferase, EC 2.3.1.31
   Acetyl-CoA + L-Homoserine -> CoA + O-Acetyl-L-homoserine  (cytosol)
   Genes: SE0011

9. S-Adenosyl-L-homocysteine hydrolase, EC 3.3.1.1
   S-Adenosyl-homocysteine + H2O -> Homocysteine + Adenosine  (cytosol)

10. 5-Methyltetrahydropteroyltri-L-glutamate:L-homocysteine S-methyltransferase, EC 2.1.1.14
   Homocysteine + 5-Methyltetrahydropteroyltri-L-glutamate <-> L-Methionine + Tetrahydropteroyltri-L-glutamate  (cytosol)
   Genes: SE2382

11. ATP:L-methionine S-adenosyltransferase, EC 2.5.1.6
   H2O + ATP + L-Methionine -> Phosphate + PPi + S-Adenosyl-L-methionine + H+  (cytosol)
   Genes: SE1458